Organism: Aquifex aeolicus
Category: Metabolite Pathway / Metabolic
Propagated by homology from SMP0653507

## Description
The metabolism of 1-Acyl-sn-glycero-3-phosphoethanolamine compounds represents a tightly coordinated sequence of biosynthetic and degradative processes that connect lipid metabolism with central carbon pathways such as glycolysis. The pathway typically begins with the formation of glycerol 3-phosphate, generated through the NADPH-dependent reduction of dihydroxyacetone phosphate (DHAP) by glycerol-3-phosphate dehydrogenase, linking the lipid pathway to glycolytic intermediates. This glycerol 3-phosphate then serves as a foundational scaffold for phospholipid biosynthesis. In the first acylation step, glycerol-3-phosphate acyltransferase transfers an acyl group from a corresponding acyl-CoA (such as lauroyl-, myristoyl-, or palmitoyl-CoA) to the sn-1 position, producing a lysophosphatidic acid (LysoPA) species. A second acyl chain, typically unsaturated, is added at the sn-2 position by 1-acylglycerol-3-phosphate O-acyltransferase, forming a fully acylated phosphatidic acid (PA). This PA is then activated by CDP-diglyceride synthetase using cytidine triphosphate (CTP) to yield CDP-diacylglycerol (CDP-DG), a key intermediate in the biosynthesis of phospholipids. Through the action of phosphatidylserine synthase, L-serine is incorporated to form phosphatidylserine (PS), which is subsequently decarboxylated by phosphatidylserine decarboxylase to produce phosphatidylethanolamine (PE). This PE can then undergo N-acylation of its ethanolamine headgroup, catalyzed by phospholipase A1, which transfers an additional acyl group (often saturated) from an acyl-CoA to form 1-Acyl-sn-glycero-3-phosphoethanolamine (N-acyl-PE). At this point, the N-acyl-PE molecule may function as a membrane-associated signaling or structural lipid. However, it can also be routed back into central metabolism. Glycerophosphoryl diester phosphodiesterase hydrolyzes the compound to yield 1-acyl-sn-glycerol 3-phosphate, ethanolamine, and a proton. The liberated ethanolamine is further catabolized by ethanolamine ammonia-lyase, which converts it into acetaldehyde and ammonia. Acetaldehyde is then oxidized by acetaldehyde dehydrogenase in the presence of NAD⁺ and Coenzyme A to form acetyl-CoA, a core metabolic intermediate that feeds directly into the TCA cycle or glycolysis via the acetyl-CoA.

Pathway: 1-Acyl-sn-glycero-3-phosphoglycerol (N-C18:0) metabolism (SMP0691959)